A KEGG organism pathway
Organism: Burkholderia thailandensis USAMRU Malaysia #20 (Prokaryotes > Bacteria > Betaproteobacteria > Burkholderia)
Genes are placed on KEGG's reference pathway by orthology. The organism may not use every step.
Only part of this genome's gene assignments is listed here.

Genes
- icd (BTRA_3256): isocitrate dehydrogenase, NADP-dependent [K00031; EC 1.1.1.42]
- BTRA_266: HMGL-like family protein [K01640; EC 4.1.3.4]
- BTRA_480: coA-transferase III family protein [K01796; EC 5.1.99.4]
- BTRA_1009: AMP-binding enzyme family protein [K01897; EC 6.2.1.3]
- fadD (BTRA_2485): long-chain-fatty-acid--CoA ligase [K01897; EC 6.2.1.3]
- BTRA_3289: AMP-binding enzyme family protein [K01897; EC 6.2.1.3]
- BTRA_3885: AMP-binding enzyme family protein [K01897; EC 6.2.1.3]
- BTRA_5341: AMP-binding enzyme family protein [K01897; EC 6.2.1.3]
- BTRA_473: catalase family protein [K03781; EC 1.11.1.6]
- sodB (BTRA_3273): superoxide dismutase [Fe] [K04564; EC 1.15.1.1]
- BTRA_3159: copper\/zinc superoxide dismutase family protein [K04565; EC 1.15.1.1]

This pathway is Peroxisome - Burkholderia thailandensis USAMRU Malaysia #20.
KEGG pathway bthm04146
Class: Cellular Processes > Transport and catabolism
